# Glutathione metabolism - Bartonella quintana Toulouse
KEGG pathway bqu00480
Organism: Bartonella quintana Toulouse (Prokaryotes > Bacteria > Alphaproteobacteria > Bartonella)
Genes are placed on KEGG's reference pathway by orthology. The organism may not use every step.
Class: Metabolism > Metabolism of other amino acids

Glutathione biosynthesis, glutamate => glutathione (module M00118, complete in this genome)
1) L-Glutamate => gamma-L-Glutamyl-L-cysteine. ATP + L-Glutamate + L-Cysteine <=> ADP + Orthophosphate + gamma-L-Glutamyl-L-cysteine (R00894, EC 6.3.2.2). Catalysed by glutamate---cysteine ligase: gshA (BQ02990).
2) gamma-L-Glutamyl-L-cysteine => Glutathione. ATP + gamma-L-Glutamyl-L-cysteine + Glycine <=> ADP + Orthophosphate + Glutathione (R00497, EC 6.3.2.3). Catalysed by glutathione synthase: gshB (BQ02290).

Further reactions
* NADPH + Glutathione disulfide => NADP+ + Glutathione. 2 Glutathione + NADP+ <=> Glutathione disulfide + NADPH + H+ (R00115, EC 1.8.1.7). Catalysed by glutathione reductase (NADPH): gor (BQ06800).
* Cys-Gly => Glycine + L-Cysteine. Cys-Gly + H2O <=> L-Cysteine + Glycine (R00899, EC 3.4.11.1, 3.4.11.2). Catalysed by leucyl aminopeptidase: pepA (BQ01920); aminopeptidase N: pepN (BQ04040).
* RX + Glutathione => R-S-Glutathione. RX + Glutathione <=> Halide + R-S-Glutathione (R03522, EC 2.5.1.18). Catalysed by glutathione S-transferase: BQ09800.
* R-S-Cysteinylglycine => S-Substituted L-cysteine + Glycine. R-S-Cysteinylglycine + H2O <=> S-Substituted L-cysteine + Glycine (R04951, EC 3.4.11.1, 3.4.11.2). Catalysed by leucyl aminopeptidase: pepA; aminopeptidase N: pepN.
* NADP+ => NADPH. Isocitrate + NADP+ <=> 2-Oxoglutarate + CO2 + NADPH + H+ (R00267, EC 1.1.1.42). Catalysed by isocitrate dehydrogenase: icdA (BQ07780).
* NADP+ => NADPH. beta-D-Glucose 6-phosphate + NADP+ <=> D-Glucono-1,5-lactone 6-phosphate + NADPH + H+ (R02736, EC 1.1.1.363, 1.1.1.49). Catalysed by glucose-6-phosphate 1-dehydrogenase: zwf (BQ02930).
* L-Ornithine => Putrescine. L-Ornithine <=> Putrescine + CO2 (R00670, EC 4.1.1.17). Catalysed by ornithine decarboxylase: odc (BQ10050).

Modules complete in this genome
* Glutathione biosynthesis, glutamate => glutathione (M00118)
